Methanobacterium_formicicum_DSM_3637 (FreilichLab/Supplementary_methanogenesis): Reactions with no subsystem (part 1 of 2)
Organism: Methanobacterium formicicum DSM 3637
216 reactions and 132 genes.

- CTP + 1,2-ditetradecanoyl-sn-glycerol 3-phosphate <=> CDP-1,2-ditetradecanoylglycerol + PPi in the cytosol. CDP-diacylglycerol synthetase (n-C14:0) (EC 2.7.7.41), encoded by MMP1698.
- L-Serine + CDP-1,2-ditetradecanoylglycerol => H+ + phosphatidylserine ditetradecanoyl + CMP in the cytosol. Phosphatidylserine syntase (n-C14:0) (EC 2.7.8.8), encoded by MMP1171.
- 2 H+ <=> H2 in the cytosol. Hydrogen transport via diffusion, no gene assigned.
- Archaetidylserine[c0] C46H77NO8P null + 8 H2 <=> Saturated Archaetidylserine[c0] C46H93NO8P null in the cytosol. Archaetidylserine Digeranylgeranylglycerophospholipid reductase, encoded by MMP0388.
- 0.00309647 Co2+ + 0.0030965 coenzyme ferredoxin 420-3 + 0.00309647 Fe2+ + 0.0106076 dCTP + 0.0792636 L-Histidine + 0.0908319 UTP + 0.0030965 Saturated Archaetidylserine[c0] C46H93NO8P null + 0.00309647 Putrescine + 0.375389 L-Leucine + 0.0106076 dGTP + 0.127801 L-Methionine + 0.0030965 H4MPT + 0.00309647 Mg + 0.0030965 Methanofuran + 0.0030965 Saturated CDP-archaeol[c0] C52H99N3O13P2 null + 0.0841036 CTP + 0.00309647 FAD + 0.0472019 L-Tryptophan + 0.00309647 Cl- + 0.135407 GTP + 0.0214393 dATP + 0.00309647 S-Adenosyl-L-methionine + 0.0030965 Molybdenum + 0.00309647 GSH + 0.154519 L-Phenylalanine + 0.285438 L-Lysine + 0.0761465 L-Cysteine + 0.200831 L-Aspartate + 0.179456 L-Serine + 0.0214393 TTP + 0.00309647 Ca2+ + 0.00309647 Spermidine + 0.0030965 CoM + 0.246697 L-Arginine + 0.120677 L-Tyrosine + 0.50987 Glycine + 0.00309647 Pyridoxal phosphate + 0.200831 L-Asparagine + 0.00309647 K+ + 0.00309647 Riboflavin + 0.00309647 fe3 + 0.0030965 Coenzyme F420 + 0.241799 L-Isoleucine + 168.416 ATP + 0.0030965 HTP + 0.211073 L-Threonine + 0.352233 L-Valine + 0.0030965 Factor F430 + 0.00309647 CoA + 0.219088 L-Glutamate + 0.00309647 Siroheme => 168.416 Phosphate + 168.416 H+ + 168.416 ADP + Biomass + 0.484612 PPi in the cytosol. GramNegativeBiomass auto biomass, no gene assigned.
- Oxidizedferredoxin + 2 H2 + CoM-S-S-CoB => HTP + 2 H+ + CoM + Reducedferredoxin in the cytosol. HdrABC, encoded by MMP1693 and MMP1154 and MMP1692 and MMP1054 and MMP1053 and MMP1697 and MMP1696 and MMP1695 and MMP1694 and MMP1155 and MMP0821 and MMP0824 and MMP0825 and MMP0822 and MMP0823.
- HTP + Fumarate + CoM => Succinate + CoM-S-S-CoB in the cytosol. Thiol:fumarate reductase, encoded by MMP1277 and MMP1067.
- Oxidizedferredoxin + CoM-S-S-CoB + 2 Formate => HTP + CoM + Reducedferredoxin + 2 CO2 in the cytosol. Formate-utilizing heterodisulfide reductase, encoded by MMP1697 and MMP1696 and MMP1155 and MMP1298 and MMP0138 and MMP0139 and MMP0821 and MMP0825 and MMP1154 and MMP1297 and MMP1054 and MMP1053.
- Formylmethanofuran + Oxidizedferredoxin + H2O <=> H+ + Methanofuran + Reducedferredoxin + CO2 in the cytosol. Formylmethanofuran:(NAD) oxidoreductase (EC 1.2.99.5), encoded by MMP1246 or MMP1245 or MMP1244 or MMP0512 or MMP1249 or MMP1248 or MMP0510 or MMP1247 or MMP0511 or MMP0070 or MMP0509 or MMP0508.
- 3 H+ + Reducedferredoxin + CO2 <=> CO + Oxidizedferredoxin + 0.5 H2 + H2O in the cytosol. Carbon monoxide dehydrogenase, encoded by MMP0982 and MMP0981 and MMP0980 and MMP0985 and MMP0984 and MMP0983 and MMP0979.
- Succinyl-CoA + H+ + Reducedferredoxin + CO2 <=> 2-Oxoglutarate + Oxidizedferredoxin + CoA in the cytosol. 2-oxoglutarate synthase (rev) (EC 1.2.7.3), encoded by MMP0003 and MMP1316 and MMP1315 and MMP1687.
- H+ + tetrahydrodipicolinate + H2O + L-Glutamate <=> 2-Oxoglutarate + LL-2,6-Diaminopimelate in the cytosol. LL-2,6-diaminoheptanedioate:2-Oxoglutarate aminotransferase, encoded by MMP1527.
- 4-Hydroxy-L-glutamate + 2-Oxoglutarate <=> 4-Hydroxy-2-oxoglutarate + L-Glutamate in the cytosol. 4-Hydroxy-L-glutamate:2-oxoglutarate aminotransferase (EC 2.6.1.23), encoded by MMP1216 or MMP1072 or MMP1396.
- 2 ATP + 2 L-Glutamine + Ni2+ + 2 H2O + Precorrin 2 <=> 2 Phosphate + coenzyme F390 precursor 1 + 4 H+ + 2 ADP + 2 L-Glutamate in the cytosol. coenzyme F430 precursor synthase 1 (aminase), no gene assigned.
- Hydrogenobyrinate + 2 ATP + 2 L-Glutamine + H2O <=> 2 ADP + Hydrogenobyrinate diamide + 2 L-Glutamate + PPi in the cytosol. Hydrogenobyrinate  <=> Hydrogenobyrinate a,c diamide, encoded by MMP1477 or MMP0028 or MMP1478.
- ATP + Tyramine + L-Glutamate => gamma-Glutamyl-tyramine[c0] C13H18N2O4 null + Phosphate + H+ + ADP in the cytosol. Tyramine-glutamate ligase, encoded by MMP0564.
- gamma-Glutamyl-tyramine[c0] C13H18N2O4 null + 5-(aminomethyl)-3-furanmethanol-pyrophosphate[c0] C6H10O8NP2 null => 4((4-(2-aminoethyl)phenoxy)methyl)-2-furanmethanamine[c0] C19H26O5N3 null + PPi in the cytosol. 5-(aminomethyl)-3-furanmethanol-pyrophosphate condensation, encoded by MMP0072.
- 4((4-(2-aminoethyl)phenoxy)methyl)-2-furanmethanamine[c0] C19H26O5N3 null + H2 + 3 L-Glutamate => Methanofuran + 2 H2O + 2 NH3 in the cytosol. Methanofuran synthase, no gene assigned.
- H2O + ala-L-glu-L <=> L-Alanine + L-Glutamate in the cytosol. aminopeptidase, encoded by MMP1444 or MMP1204.
- UDP-2-acetamido-2-deoxy-3-oxo-glucuronate[c0] C17H20N3O18P2 null + L-Glutamate <=> H+ + UDP-2-acetamido-3-amino-2,3-dideoxy-glucuronate[c0] C17H23N4O17P2 null + 2-Oxoglutarate in the cytosol. UDP-GlcNAC(3keto)A aminase, encoded by MMP0351.
- Acetyl-CoA + UDP-2-acetamido-3-amino-2,3-dideoxy-glucuronate[c0] C17H23N4O17P2 null <=> UDP-2,3-diacetamido-2,3-dideoxy-glucuronate[c0] C19H25N4O18P2 null + CoA in the cytosol. UDP-GlcNAc(3NH2)A N-acetylase, encoded by MMP0350.
- UDP-2,3-diacetamido-2,3-dideoxy-glucuronate[c0] C19H25N4O18P2 null + 28 H2O + Lipid monosaccharide[c0] null <=> 2 Phosphate + 63 H+ + 19 CO2 + Lipid disaccharide[c0] null + 4 NH3 in the cytosol. GlcNAc3NAcA glycosyltransferase, encoded by MMP1079.
- UDP-3-acetamido-2,3-diaminomannuronate[c0] null + Lipid disaccharide[c0] null <=> Lipid trisaccharide[c0] null in the cytosol. ManNAc3NAmA glycosyltransferase, encoded by MMP1080.
- Lipid trisaccharide[c0] null + NDP-2-acetamino-2,4-dideoxy-5-O-methyl-hexos-5-ulo-1,5-pyranose[c0] null <=> Lipid tetrasaccharide[c0] null in the cytosol. NDP-2-acetamino-2,4-dideoxy-5-O-methyl-hexos-5-ulo-1,5-pyranose glycosyltransferase, encoded by MMP1088.
- L-Threonine + Lipid tetrasaccharide[c0] null + 5 H2O <=> 15 H+ + Lipid tetrasaccharide Thr[c0] null + 4 CO2 + NH3 in the cytosol. Tetrasaccharide oligosaccharyltransferase, encoded by MMP1084.
- UDP-2,3-diacetamido-2,3-dideoxy-glucuronate[c0] C19H25N4O18P2 null <=> UDP-2,3-diacetamido-2,3-dideoxy-mannuronate[c0] C19H25N4O18P2 null in the cytosol. UDP-GlcNAc(3NAc)A epimerase, encoded by MMP0357.
- L-Glutamine + UDP-2,3-diacetamido-2,3-dideoxy-mannuronate[c0] C19H25N4O18P2 null + 29 H2O <=> 2 Phosphate + 63 H+ + UDP-3-acetamido-2,3-diaminomannuronate[c0] null + 19 CO2 + L-Glutamate + 5 NH3 in the cytosol. UDP-ManNAcA aminotransferase, encoded by MMP1083 and MMP1082 and MMP1081.
- GTP + coenzyme ferredoxin 420-0 + L-Glutamate <=> Phosphate + H+ + coenzyme ferredoxin 420-1 + GDP in the cytosol. gamma-F420-0:gamma-L-glutamate ligase, encoded by MMP0937.
- GTP + coenzyme ferredoxin 420-1 + L-Glutamate <=> Phosphate + H+ + Coenzyme F420 + GDP in the cytosol. gamma-F420-1:gamma-L-glutamate ligase, encoded by MMP0937.
- Reduced coenzyme F420 + NADP <=> NADPH + H+ + Coenzyme F420 in the cytosol. F420:NADP oxidoreductase, encoded by MMP1550.
- GTP + Coenzyme F420 + L-Glutamate <=> Phosphate + H+ + coenzyme ferredoxin 420-3 + GDP in the cytosol. gamma-F420-2:gamma-L-glutamate ligase, encoded by MMP0170.
- H+ + Coenzyme F420 + Formate => Reduced coenzyme F420 + CO2 in the cytosol. Formate dehydrogenase, encoded by MMP1298 or MMP0138 or MMP0139 or MMP1297.
- L-Lactaldehyde + Coenzyme F420 => Reduced coenzyme F420 + 2-Oxopropanal in the cytosol. (S)-Lactaldehyde:F420 oxidoreductase, no gene assigned.
- 2-Oxopropanal + D-fructose-1,6-bisphosphate => 6-deoxy-5-ketofructose 1-phosphate + H+ + Glyceraldehyde3-phosphate in the cytosol. 6-Deoxy-5-ketofructose-1-phosphate synthase (Fructose-1,6-bisphosphate utilizing), encoded by MMP0293.
- Glycerone-phosphate + Glyceraldehyde3-phosphate => Phosphate + H+ + 2 H2O + 4-(hydroxymethyl)-2-furancarboxaldehyde-phosphate[c0] C6H6O6P null in the cytosol. Tyramine-glutamate ligase, encoded by MMP0708.
- L-Alanine + 4-(hydroxymethyl)-2-furancarboxaldehyde-phosphate[c0] C6H6O6P null => Pyruvate + 5-(aminomethyl)-3-furanmethanol-phosphate[c0] C6H10O5NP null in the cytosol. 4-HCF-P:alanine aminotransferase, encoded by MMP1072.
- ATP + 5-(aminomethyl)-3-furanmethanol-phosphate[c0] C6H10O5NP null => ADP + 5-(aminomethyl)-3-furanmethanol-pyrophosphate[c0] C6H10O8NP2 null in the cytosol. 5-(aminomethyl)-3-furanmethanol-phosphate phosphorylase, encoded by MMP1399.
- ALCTT + TPP <=> 2-Hydroxyethyl-ThPP + Pyruvate in the cytosol. 2-Acetolactate pyruvate-lyase (carboxylating) (EC 2.2.1.6), encoded by MMP0651 and MMP0650.
- Phosphate + Formaldehyde + Pyruvate <=> Glycerone-phosphate + CO2 in the cytosol. Glycerone-phosphate synthase, encoded by MMP0142.
- CO2 + Pyruvate + SHCHC => H+ + Isochorismate + 2-Oxoglutarate in the cytosol. isochorismate:2-oxoglutarate:cyclodienyltransferase(decarboxylating, (EC 2.5.1.64, 4.1.1.71, 4.1.3.-), no gene assigned.
- Acetyl-CoA + 2-Oxoglutarate <=> trans-homoaconitate + H+ + CoA in the cytosol. alpha-ketoglutarate:CoA ligase (EC 4.1.3.-), encoded by MMP0153.
- trans-homoaconitate + H2O <=> S-homocitrate in the cytosol. trans-homoaconitate hydrolase, no gene assigned.
- S-homocitrate <=> H2O + cis-Homoaconitate in the cytosol. (S)-homocitrate dehydratase, no gene assigned.
- H2O + cis-Homoaconitate <=> threo-isohomocitrate in the cytosol. cis-homoaconitate hydrolase, encoded by MMP1480 and MMP0381.
- NAD + threo-isohomocitrate <=> NADH + 2-oxohexanedioic acid + CO2 in the cytosol. threo-isohomocitrate dehydrogenase, encoded by MMP0880.
- Acetyl-CoA + H2O + 2-oxohexanedioic acid <=> H+ + CoA + (R)-(homo)2citrate in the cytosol. alpha-ketoadipate:CoA ligase, encoded by MMP0153.
- H+ + 2-Oxoglutarate + NADH <=> (S)-2-Hydroxyglutarate + NAD in the cytosol. (S)-alpha-hydroxyglutarate dehydrogenase (EC 1.1.1.399, 1.1.1.95), no gene assigned.
- 7,8-dihydropterin-6-ylmethyl-4-(B-D-ribofuranosyl) aminobenzene 5'-phosphate + 2 ATP + (S)-2-Hydroxyglutarate + PRPP + 2 NADH + 2 S-Adenosyl-L-methionine + H2O <=> Phosphate + 2 ADP + H4MPT + 2 NAD + 2 S-Adenosyl-homocysteine + 2 PPi in the cytosol. Tetrahydromethanopterin synthase, no gene assigned.
- S-Adenosyl-L-methionine + Cobalt-precorrin 2 <=> H+ + Cobalt-precorrin 3 + S-Adenosyl-homocysteine in the cytosol. S-adenosyl-L-methionine:cobalt-factor-II C20-methyltransferase (EC 2.1.1.151), encoded by MMP0319.
- H+ + S-Adenosyl-homocysteine + H2O <=> S-Inosyl-L-homocysteine + NH3 in the cytosol. Reaction Added from: gene association: original name:S-Adenosyl-L-homocysteine aminohydrolase added from:Richards2016 - Genome-scale metabolic reconstruction of Methanococcus maripaludis (iMR539) (EC 3.5.4.28), no gene assigned.
- 5,10-Methylenetetrahydromethanopterin + 3-Methyl-2-oxobutanoate + H2O <=> H4MPT + 2-Dehydropantoate in the cytosol. 5,10-Methylenetetrahydromethanopterin 3-Methyl-2-oxobutanoate methyltransferase, no gene assigned.
- AICAR + 5-Formyl-H4MPT <=> H4MPT + FAICAR in the cytosol. Formyl-H4MPT AICAR Formyltransferase, no gene assigned.
- Acetyl-CoA + H+ + Reducedferredoxin + CO2 <=> Oxidizedferredoxin + CoA + Pyruvate in the cytosol. Pyruvate Oxidoreductase (EC 1.2.7.1), encoded by MMP1503 and MMP1502 and MMP1507 and MMP1506 and MMP1505 and MMP1504.
- Oxidizedferredoxin + Indolepyruvate + CoA <=> H+ + S-2-(Indol-3-yl)acetyl-CoA + Reducedferredoxin + CO2 in the cytosol. indolepyruvate ferredoxin oxidoreductase, encoded by MMP0315 or MMP0714 or MMP0316 or MMP0713.
- Phenylpyruvate + Oxidizedferredoxin + CoA <=> H+ + Reducedferredoxin + CO2 + Phenylacetyl-CoA in the cytosol. Phenylpyruvate ferredoxin oxidoreductase, encoded by MMP0315 or MMP0714 or MMP0316 or MMP0713.
- Oxidizedferredoxin + CoA + p-hydroxyphenylpyruvate <=> H+ + 4-Hydroxyphenylacetyl-CoA + Reducedferredoxin + CO2 in the cytosol. Hydroxyphenylpyruvate ferredoxin oxidoreductase, encoded by MMP0315 or MMP0714 or MMP0316 or MMP0713.
- 2-Oxobutyrate + 2-Hydroxyethyl-ThPP <=> 2-Aceto-2-hydroxybutanoate + TPP in the cytosol. (S)-2-Aceto-2-hydroxybutanoate pyruvate-lyase (carboxylating) (EC 2.2.1.6), encoded by MMP0651 and MMP0650.
- Glyceraldehyde3-phosphate <=> Phosphate + H+ + 2-Oxopropanal in the cytosol. 2-Oxopropanal synthase, encoded by MMP0687.
- 2 Phosphate + 13 H+ + D-fructose-1-phosphate + 2-Oxopropanal + 3 CO2 => 6-deoxy-5-ketofructose 1-phosphate + 4 H2O + Glyceraldehyde3-phosphate in the cytosol. 6-Deoxy-5-ketofructose-1-phosphate synthase (Fructose-1-phosphate utilizing), encoded by MMP0293.
- Hydroxypyruvaldehyde phosphate + NADH <=> NAD + Glyceraldehyde3-phosphate in the cytosol. Hydroxypyruvaldehyde phosphate reductase, no gene assigned.
- 6-deoxy-5-ketofructose 1-phosphate + L-Aspartate4-semialdehyde => 2-amino-2,3,7-trideoxy-D-lyxo-hept-6-ulosonate[c0] C7H11NO5 null + Hydroxypyruvaldehyde phosphate in the cytosol. ADTH synthase, encoded by MMP0686.
- 2-amino-2,3,7-trideoxy-D-lyxo-hept-6-ulosonate[c0] C7H11NO5 null + H+ + NAD + H2O <=> 5-Dehydroquinate + NADH + NH3 in the cytosol. ADTH oxidoreductase, encoded by MMP0006.
- 5-Dehydroquinate + NH3 <=> H+ + H2O + 4-Amino-3-Dehydroquinate[c0] C7H10O5N null in the cytosol. 3-dehydroquinate aminotransferase, no gene assigned.
- 4-Amino-3-Dehydroquinate[c0] C7H10O5N null <=> 4-Amino-3-Dehydroshikimate[c0] C7H8O4N null + H2O in the cytosol. 4-aminodehydroshikimate synthase, no gene assigned.
- H+ + 4-Amino-3-Dehydroshikimate[c0] C7H8O4N null + NADH <=> 4-Aminoshikimate[c0] C7H10O4N null + NAD in the cytosol. 4-aminoshikimate dehydrogenase, no gene assigned.
- 4-Aminoshikimate[c0] C7H10O4N null <=> 4-amino-3-hydroxycyclohexa-1,5-diene-1-carboxylate[c0] C7H8O3N null + H2O in the cytosol. 4-aminoshikimate dehydratase, no gene assigned.
- 4-amino-3-hydroxycyclohexa-1,5-diene-1-carboxylate[c0] C7H8O3N null <=> ABEE + H2O in the cytosol. 4-aminobenzoic acid synthase, no gene assigned.
- PRPP + ABEE <=> 4-(B-D-ribofuranosyl)aminobenzene 5'-phosphate + CO2 + PPi in the cytosol. beta-ribofuranosylaminobenzene 5'-phosphate synthase, encoded by MMP0279.
- 2-Amino-4-hydroxy-6-hydroxymethyl-7-8-dihydropteridinediphosphate + 4-(B-D-ribofuranosyl)aminobenzene 5'-phosphate <=> 7,8-dihydropterin-6-ylmethyl-4-(B-D-ribofuranosyl) aminobenzene 5'-phosphate + PPi in the cytosol. 7,8 dihydropteroate synthase (methanopterin), no gene assigned.
- gly-glu-L + H2O <=> Glycine + L-Glutamate in the cytosol. aminopeptidase, encoded by MMP1444 or MMP1204.
- L-alanylglycine + H2O <=> L-Alanine + Glycine in the cytosol. aminopeptidase (EC 3.4.13.18), encoded by MMP1444 or MMP1204.
- Gly-Tyr + H2O <=> L-Tyrosine + Glycine in the cytosol. Gly-Try aminopeptidase (EC 3.4.11.2), encoded by MMP1444 or MMP1204.
- Gly-Phe + H2O <=> L-Phenylalanine + Glycine in the cytosol. Gly-Phe aminopeptidase (EC 3.4.11.2), encoded by MMP1444 or MMP1204.
- Gly-Cys + H2O <=> L-Cysteine + Glycine in the cytosol. Gly-Cys aminopeptidase (EC 3.4.11.2), encoded by MMP1444 or MMP1204.
- gly-asp-L + H2O <=> Glycine + L-Aspartate in the cytosol. aminopeptidase (EC 3.4.13.18), encoded by MMP1444 or MMP1204.
- H2O + Gly-Leu <=> Glycine + L-Leucine in the cytosol. Gly-Leu aminopeptidase (EC 3.4.11.2), encoded by MMP1444 or MMP1204.
- Gly-Gln + H2O <=> L-Glutamine + Glycine in the cytosol. aminopeptidase (EC 3.4.13.18), encoded by MMP1444 or MMP1204.
- H2O + Gly-Met <=> L-Methionine + Glycine in the cytosol. aminopeptidase (EC 3.4.13.18), encoded by MMP1444 or MMP1204.
- gly-asn-L + H2O <=> L-Asparagine + Glycine in the cytosol. aminopeptidase, encoded by MMP1444 or MMP1204.
- met-L-ala-L + H+ + H2O <=> L-Methionine + L-Alanine in the cytosol. aminopeptidase, encoded by MMP1444 or MMP1204.
- Ala-His + H2O <=> L-Histidine + L-Alanine in the cytosol. aminopeptidase (EC 3.4.13.18), encoded by MMP1444 or MMP1204.
- Ala-Gln + H2O <=> L-Glutamine + L-Alanine in the cytosol. aminopeptidase (EC 3.4.13.18), encoded by MMP1444 or MMP1204.
- H2O + ala-L-Thr-L <=> L-Threonine + L-Alanine in the cytosol. aminopeptidase, encoded by MMP1444 or MMP1204.
- ala-L-asp-L + H2O <=> L-Alanine + L-Aspartate in the cytosol. aminopeptidase (EC 3.4.13.18), encoded by MMP1444 or MMP1204.
- H+ + L-Cysteine + NADH + 7-oxoheptanoic acid <=> L-Serine + NAD + 7-mercaptoheptanoic acid in the cytosol. 7-mercaptoheptanoate synthase, no gene assigned.
- CDP-1,2-dihexadecanoylglycerol + L-Serine => H+ + phosphatidylserine dihexadecanoyl + CMP in the cytosol. Phosphatidylserine syntase (n-C16:0) (EC 2.7.8.8), encoded by MMP1171.
- 2 H+ + phosphatidylserine dihexadecanoyl => phosphatidylethanolamine dihexadecanoyl + CO2 in the cytosol. Reaction Added from: gene association: original name:Phosphatidylserine decarboxylase (n-C16:0) added from:Richards2016 - Genome-scale metabolic reconstruction of Methanococcus maripaludis (iMR539) (EC 4.1.1.65), no gene assigned.
- L-Serine + CDP-1,2-dihexadec-9-enoylglycerol => phosphatidylserine dihexadec-9-enoyl + H+ + CMP in the cytosol. Phosphatidylserine syntase (n-C16:1) (EC 2.7.8.8), encoded by MMP1171.
- L-Serine + CDP-1,2-dioctadec-11-enoylglycerol => H+ + CMP + phosphatidylserine dioctadec-11-enoyl in the cytosol. Phosphatidylserine syntase (n-C18:1) (EC 2.7.8.8), encoded by MMP1171.
- CDP-1,2-dioctadecanoylglycerol + L-Serine => H+ + phosphatidylserine dioctadecanoyl + CMP in the cytosol. Phosphatidylserine syntase (n-C18:0) (EC 2.7.8.8), encoded by MMP1171.
- L-Serine + CDP-1,2-dianteisopentadecanoylglycerol => H+ + CMP + Dianteisopentadecanoylphosphatidylserine in the cytosol. anteisopentadecanoyl-CDPdiacylglycerol-serine O-phosphatidyltransferase (EC 2.7.8.8), encoded by MMP1171.
- L-Serine + C'-(3-Indolyl)-glycerol 3-phosphate => H+ + L-Tryptophan + H2O + Glyceraldehyde3-phosphate in the cytosol. Reaction Added from: gene association: original name:tryptophan synthase (indoleglycerol phosphate) added from:Richards2016 - Genome-scale metabolic reconstruction of Methanococcus maripaludis (iMR539) (EC 4.2.1.20), no gene assigned.
- CDP-1,2-ditetradec-7-enoylglycerol + L-Serine => phosphatidylserine ditetradec-7-enoyl + H+ + CMP in the cytosol. Phosphatidylserine syntase (n-C14:1) (EC 2.7.8.8), encoded by MMP1171.
- L-Serine + CDP-1,2-diisohexadecanoylglycerol => H+ + CMP + Diisohexadecanoylphosphatidylserine in the cytosol. isohexadecanoyl-CDPdiacylglycerol-serine O-phosphatidyltransferase (EC 2.7.8.8), encoded by MMP1171.
- 2 Phosphate + tRNA(SeCys) + ATP + 39 H+ + L-Serine + 5 CO2 <=> L-Seryl-tRNA(Sec) + AMP + 5 H2O + 5 NH3 + PPi in the cytosol. Seryl-tRNA synthetase (selenocysteine) (EC 6.1.1.11), encoded by MMP0879.
- L-Serine + CDP-1,2-dianteisoheptadecanoylglycerol => H+ + Dianteisoheptadecanoylphosphatidylserine + CMP in the cytosol. anteisoheptadecanoyl-CDPdiacylglycerol-serine O-phosphatidyltransferase (EC 2.7.8.8), encoded by MMP1171.
- L-Serine + CDP-1,2-diisotetradecanoylglycerol => Diisotetradecanoylphosphatidylserine + H+ + CMP in the cytosol. isotetradecanoyl-CDPdiacylglycerol-serine O-phosphatidyltransferase (EC 2.7.8.8), encoded by MMP1171.
- L-Serine + CDP-1,2-didodecanoylglycerol => H+ + CMP + phosphatidylserine didodecanoyl in the cytosol. Phosphatidylserine syntase (n-C12:0) (EC 2.7.8.8), encoded by MMP1171.
- L-Serine + CDP-1,2-diisopentadecanoylglycerol => H+ + Diisopentadecanoylphosphatidylserine + CMP in the cytosol. isopentadecanoyl-CDPdiacylglycerol-serine O-phosphatidyltransferase (EC 2.7.8.8), encoded by MMP1171.
- CDP-2,3-bis-O-(geranylgeranyl)-sn-glycerol + L-Serine <=> Archaetidylserine[c0] C46H77NO8P null + CMP in the cytosol. Archaetidylserine synthase, encoded by MMP1171.
- L-Serine + CDP-1,2-diisoheptadecanoylglycerol => H+ + Diisoheptadecanoylphosphatidylserine + CMP in the cytosol. isoheptadecanoyl-CDPdiacylglycerol-serine O-phosphatidyltransferase (EC 2.7.8.8), encoded by MMP1171.
- coenzyme F390 precursor 1 + 2 H+ + NADH <=> coenzyme F430 precursor 2 + NAD in the cytosol. coenzyme F430 precursor synthase 2 (reduction), no gene assigned.
- H+ + coenzyme F430 precursor 2 + NADH <=> coenzyme f430 precursor 3 + NAD in the cytosol. coenzyme F430 precursor synthase 3 (reduction), no gene assigned.
- coenzyme f430 precursor 3 <=> 15,17-seco-F430-17-acid in the cytosol. coenzyme F430 precursor synthase 4 (cyclization), no gene assigned.
- H+ + 15,17-seco-F430-17-acid <=> Factor F430 + H2O in the cytosol. coenzyme F430 precursor synthase 5 (cyclization), no gene assigned.
- L-Aspartate4-semialdehyde + H2S + H2 <=> Homocysteine + H2O in the cytosol. Homocysteine Synthesis, encoded by MMP1359 and MMP1358.
- Homocysteine + 5-Methyl-H4MPT => H4MPT + L-Methionine in the cytosol. Methionine Synthase, encoded by MMP0401.
- CDP-2,3-bis-O-(geranylgeranyl)-sn-glycerol + 8 H2 <=> Saturated CDP-archaeol[c0] C52H99N3O13P2 null in the cytosol. CDP-Archaeol Digeranylgeranylglycerophospholipid reductase, encoded by MMP0388.
- H+ + UDP-N-acetyl-D-glucosaminouronate + NAD <=> NADH + H2 + UDP-2-acetamido-2-deoxy-3-oxo-glucuronate[c0] C17H20N3O18P2 null in the cytosol. UDP-GlcNAcA:NAD+ oxidoreductase, encoded by MMP0352.
- Sulfoacetaldehyde + H2S + H2 => CoM + H2O in the cytosol. Coenzyme M synthesis, no gene assigned.
- H2O + Ala-Leu => L-Alanine + L-Leucine in the cytosol. aminopeptidase (EC 3.4.13.18), encoded by MMP1444 or MMP1204.
- CTP + 1,2-dianteisoheptadecanoyl-sn-glycerol 3-phosphate <=> CDP-1,2-dianteisoheptadecanoylglycerol + PPi in the cytosol. anteisoheptadecanoyl-phosphatidate cytidylyltransferase (EC 2.7.7.41), encoded by MMP1698.
- 24 UDP-N-acetylglucosamine + Isopentadecanoyllipoteichoic acid (n=24), linked, unsubstituted <=> 24 UDP + Isopentadecanoyllipoteichoic acid (n=24), linked, N-acetyl-D-glucosamine in the cytosol. isopentadecanoyl-lipoteichoic acid synthesis (n=24), linked, N-acetylglucosamine substituted (EC 2.7.8.-), encoded by MMP1423.